# Ribosome - Chlamydia trachomatis L2/434/Bu(i)
KEGG pathway ctli03010
Organism: Chlamydia trachomatis L2/434/Bu(i) (Prokaryotes > Bacteria > Chlamydiota > Chlamydia)
Genes are placed on KEGG's reference pathway by orthology. The organism may not use every step.
Only part of this genome's gene assignments is listed here.
Class: Genetic Information Processing > Translation

[Genes]
- CTLINITIAL_04030: 50S ribosomal protein L15 [K02876]
- rpmF (CTLINITIAL_00965): large subunit ribosomal protein L32 [K02911]
- CTLINITIAL_00830: 50S ribosomal protein L36 [K02919]
- CTLINITIAL_01860: 30S ribosomal protein S1 [K02945]
- CTLINITIAL_04015: 30S ribosomal protein S11 [K02948]
- rpsP (CTLINITIAL_01490): small subunit ribosomal protein S16 [K02959]
- CTLINITIAL_04070: 30S ribosomal protein S17 [K02961]
- CTLINITIAL_00915: 30S ribosomal protein S18 [K02963]
- CTLINITIAL_04595: 30S ribosomal protein S20 [K02968]
- CTLINITIAL_04085: 30S ribosomal protein S3 [K02982]
- CTLINITIAL_04050: 30S ribosomal protein S8 [K02994]
